# DNA replication - Mesorhizobium sp. INR15
KEGG pathway meir03030
Organism: Mesorhizobium sp. INR15 (Prokaryotes > Bacteria > Alphaproteobacteria > Hyphomicrobiales)
The steps and any description are KEGG's general ones. This genome's genes are matched to them by orthology.
Only part of this genome's gene assignments is listed here.
Class: Genetic Information Processing > Replication and repair

A complex network of interacting proteins and enzymes is required for DNA replication. Generally, DNA replication follows a multistep enzymatic pathway. At the DNA replication fork, a DNA helicase (DnaB or MCM complex) precedes the DNA synthetic machinery and unwinds the duplex parental DNA in cooperation with the SSB or RPA. On the leading strand, replication occurs continuously in a 5 to 3 direction, whereas on the lagging strand, DNA replication occurs discontinuously by synthesis and joining of short Okazaki fragments. In prokaryotes, the leading strand replication apparatus consists of a DNA polymerase (pol III core), a sliding clamp (beta), and a clamp loader (gamma delta complex). The DNA primase (DnaG) is needed to form RNA primers. Normally, during replication of the lagging-strand DNA template, an RNA primer is removed either by an RNase H or by the 5 to 3 exonuclease activity of DNA pol I, and the DNA ligase joins the Okazaki fragments. In eukaryotes, three DNA polymerases (alpha, delta, and epsilon) have been identified. DNA primase forms a permanent complex with DNA polymerase alpha. PCNA and RFC function as a clamp and a clamp loader. FEN 1 and RNase H1 remove the RNA from the Okazaki fragments and DNA ligase I joins the DNA.

## Genes
- polA (GA829_09770): DNA polymerase I [K02335; EC 2.7.7.7]
- dnaE (GA829_20115): DNA polymerase III subunit alpha [K02337; EC 2.7.7.7]
- dnaQ (GA829_04805): DNA polymerase III subunit epsilon [K02342; EC 2.7.7.7]
- rnhA (GA829_28080): ribonuclease HI [K03469; EC 3.1.26.4]
